AGORA 1.03 Ruminococcus torques ATCC 27756: Valine, leucine, and isoleucine metabolism
Organism: Ruminococcus torques ATCC 27756
22 reactions and 12 genes.

1. dihydroxy-acid dehydratase (2,3-dihydroxy-3-methylbutanoate), EC 4.2.1.9
   (R)-2,3-Dihydroxy-3-methylbutanoate → 3-methyl-2-oxobutanoate + Water  (cytosol)
   Genes: 411460.6.peg.1167

2. 3-methyl-2-oxobutanoate synthase
   3-Carboxy-3-hydroxy-4-methylpentanoate + Coenzyme A + proton ⇌ 3-methyl-2-oxobutanoate + Acetyl-CoA + Water  (cytosol)
   Genes: 411460.6.peg.108

3. Valine Transaminase, EC 2.6.1.42, 2.6.1.6
   2-Oxoglutarate + L-valine ⇌ 3-methyl-2-oxobutanoate + L-glutamate(1-)  (cytosol)
   Genes: 411460.6.peg.2358

4. Isoleucine Transaminase, EC 2.6.1.42
   2-Oxoglutarate + L-isoleucine ⇌ 3-methyl-2-oxopentanoate + L-glutamate(1-)  (cytosol)
   Genes: 411460.6.peg.2358

5. Leucine Transaminase, EC 2.6.1.42, 2.6.1.6, 2.6.1.67
   2-Oxoglutarate + L-leucine ⇌ 4-methyl-2-oxopentanoate + L-glutamate(1-)  (cytosol)
   Genes: 411460.6.peg.2358

6. 3-isopropylmalate dehydrogenase (EC 1.1.1.85)
   3-Carboxy-2-hydroxy-4-methylpentanoate + Nicotinamide adenine dinucleotide ⇌ 3-Carboxy-4-methyl-2-oxopentanoate + proton + Nicotinamide adenine dinucleotide - reduced  (cytosol)
   Genes: 411460.6.peg.1168

7. 2-Oxo-4-methyl-3-carboxypentanoate decarboxylation, EC 1.1.1.85
   3-Carboxy-4-methyl-2-oxopentanoate + proton → 4-methyl-2-oxopentanoate + carbon dioxide  (cytosol)

8. 3-isopropylmalate dehydratase, EC 4.2.1.33
   3-Carboxy-2-hydroxy-4-methylpentanoate ⇌ 2-Isopropylmaleate + Water  (cytosol)
   Genes: 411460.6.peg.1783 and 411460.6.peg.1784

9. 2-isopropylmalate hydratase, EC 4.2.1.33
   2-Isopropylmaleate + Water ⇌ 3-Carboxy-3-hydroxy-4-methylpentanoate  (cytosol)
   Genes: 411460.6.peg.1783 and 411460.6.peg.1784

10. ketol-acid reductoisomerase (2,3-dihydroxy-3-methylbutanoate), EC 1.1.1.383, 1.1.1.86
   (R)-2,3-Dihydroxy-3-methylbutanoate + Nicotinamide adenine dinucleotide phosphate ⇌ (S)-2-Acetolactate + proton + Nicotinamide adenine dinucleotide phosphate - reduced  (cytosol)
   Genes: 411460.6.peg.240

11. 2-Acetolactate pyruvate-lyase (carboxylating), EC 2.2.1.6
   (S)-2-Acetolactate + Thiamine diphosphate ⇌ Hydroxy ethyl Thiamin diphosphate + pyruvate  (cytosol)
   Genes: (411460.6.peg.1089 and 411460.6.peg.1090) or (411460.6.peg.1166 and 411460.6.peg.241)

12. (S)-2-Aceto-2-hydroxybutanoate pyruvate-lyase (carboxylating)
   2-Oxobutanoate + Hydroxy ethyl Thiamin diphosphate ⇌ (S)-2-Aceto-2-hydroxybutanoate + Thiamine diphosphate  (cytosol)
   Genes: (411460.6.peg.1089 and 411460.6.peg.1090) or (411460.6.peg.1166 and 411460.6.peg.241)

13. (S)-2-Aceto-2-hydroxybutanoate isomerase
   (S)-2-Aceto-2-hydroxybutanoate ⇌ (R)-3-Hydroxy-3-methyl-2-oxopentanoate  (cytosol)
   Genes: 411460.6.peg.240

14. (R)-2,3-Dihydroxy-3-methylpentanoate:NADP+ oxidoreductase
   (R)-2,3-Dihydroxy-3-methylpentanoate + Nicotinamide adenine dinucleotide phosphate ⇌ (R)-3-Hydroxy-3-methyl-2-oxopentanoate + proton + Nicotinamide adenine dinucleotide phosphate - reduced  (cytosol)
   Genes: 411460.6.peg.240

15. ketol-acid reductoisomerase (2-Acetolactate), EC 1.1.1.86
   (S)-2-Aceto-2-hydroxybutanoate + proton + Nicotinamide adenine dinucleotide phosphate - reduced ⇌ (R)-2,3-Dihydroxy-3-methylpentanoate + Nicotinamide adenine dinucleotide phosphate  (cytosol)
   Genes: 411460.6.peg.240

16. Dihydroxy-acid dehydratase (2,3-dihydroxy-3-methylpentanoate), EC 4.2.1.9
   (R)-2,3-Dihydroxy-3-methylpentanoate → 3-methyl-2-oxopentanoate + Water  (cytosol)
   Genes: 411460.6.peg.1167

17. pyruvatethiamin diphosphate acetaldehydetransferase
   proton + pyruvate + Thiamine diphosphate → carbon dioxide + Hydroxy ethyl Thiamin diphosphate  (cytosol)
   Genes: (411460.6.peg.1089 and 411460.6.peg.1090) or (411460.6.peg.1166 and 411460.6.peg.241)

18. Lipoamide synthase
   S-Acetyldihydrolipoamide + Thiamine diphosphate → Hydroxy ethyl Thiamin diphosphate + lipoamide  (cytosol)

19. (S)-2-Acetolactate isomerase
   (S)-2-Acetolactate ⇌ 2-Oxo-3-hydroxyisovalerate  (cytosol)
   Genes: 411460.6.peg.240

20. ketol-acid reductoisomerase (2,3-dihydroxy-3-methylbutanoate)
   (R)-2,3-Dihydroxy-3-methylbutanoate + Nicotinamide adenine dinucleotide phosphate ⇌ 2-Oxo-3-hydroxyisovalerate + proton + Nicotinamide adenine dinucleotide phosphate - reduced  (cytosol)
   Genes: 411460.6.peg.240

21. Methylmalonyl Coenzyme A Decarboxylase, EC 4.1.1.41, 4.1.1.9
   proton + (S)-methylmalonyl-CoA(5-) → carbon dioxide + Propanoyl-CoA  (cytosol)
   Genes: 411460.6.peg.118

22. methylmalonate-semialdehyde dehydrogenase (propanol), EC 1.2.1.87
   Coenzyme A + Nicotinamide adenine dinucleotide + Propanal → proton + Nicotinamide adenine dinucleotide - reduced + Propanoyl-CoA  (cytosol)